Cardiolipin Biosynthesis CL(8:0/13:0/13:0/a-21:0) (SMP0668706)

Organism: Rattus norvegicus
Category: Metabolite Pathway / Metabolic
Propagated by homology from SMP0227531

Description:
Cardiolipin (CL) is an important component of the inner mitochondrial membrane where it constitutes about 20% of the total lipid composition. It is essential for the optimal function of numerous enzymes that are involved in mitochondrial energy metabolism (Wikipedia). Cardiolipin biosynthesis occurs mainly in the mitochondria, but there also exists an alternative synthesis route for CDP-diacylglycerol that takes place in the endoplasmic reticulum. This second route may supplement this pathway. All membrane-localized enzymes are coloured dark green in the image. First, dihydroxyacetone phosphate (or glycerone phosphate) from glycolysis is used by the cytosolic enzyme glycerol-3-phosphate dehydrogenase [NAD(+)] to synthesize sn-glycerol 3-phosphate. Second, the mitochondrial outer membrane enzyme glycerol-3-phosphate acyltransferase esterifies an acyl-group to the sn-1 position of sn-glycerol 3-phosphate to form 1-acyl-sn-glycerol 3-phosphate (lysophosphatidic acid or LPA). Third, the enzyme 1-acyl-sn-glycerol-3-phosphate acyltransferase converts LPA into phosphatidic acid (PA or 1,2-diacyl-sn-glycerol 3-phosphate) by esterifying an acyl-group to the sn-2 position of the glycerol backbone. PA is then transferred to the inner mitochondrial membrane to continue cardiolipin synthesis. Fourth, magnesium-dependent phosphatidate cytidylyltransferase catalyzes the conversion of PA into CDP-diacylglycerol. Fifth, CDP-diacylglycerol--glycerol-3-phosphate 3-phosphatidyltransferase synthesizes phosphatidylglycerophosphate (PGP). Sixth, phosphatidylglycerophosphatase and protein-tyrosine phosphatase dephosphorylates PGP to form phosphatidylglycerol (PG). Last, cardiolipin synthase catalyzes the synthesis of cardiolipin by transferring a phosphatidyl group from a second CDP-diacylglycerol to PG. It requires a divalent metal cation cofactor.

References:
PMID 15057822, PMID 22673903, PMID 15489334, PMID 15632090